One subsystem of AGORA2 Enterobacter cloacae subsp dissolvens SDM, a genome-scale metabolic model of Enterobacter cloacae subsp dissolvens SDM, version 2.01: 24 reactions and 27 genes.

1. L-aspartate oxidase, EC 1.4.3.16
   L-aspartate + H2O + O2 => Hydrogen peroxide + Ammonium + Oxaloacetate  (cytosol)
   Genes: A3UG_RS17350 or WP_014832927.1

2. L-aspartate oxidase, EC 1.4.3.16
   L-aspartate + NAD+ => 2 H+ + Iminoaspartate + NADH  (cytosol)
   Genes: WP_014833201.1

3. quinolinate synthase, EC 4.1.99.-
   Dihydroxyacetone phosphate + Iminoaspartate => 2 H2O + phosphate + quinolinate(2-)  (cytosol)
   Genes: 1104326.3.3913.peg

4. Nicotinate-Nucleotide Diphosphorylase (Carboxylating), EC 2.4.2.19
   2 H+ + 5-Phospho-alpha-D-ribose 1-diphosphate + quinolinate(2-) => CO2 + Nicotinate D-ribonucleotide + Diphosphate  (cytosol)
   Genes: 1104326.3.2630.peg

5. Nicotinate-Nucleotide Adenylyltransferase, EC 2.7.7.1, 2.7.7.18
   ATP + H+ + Nicotinate D-ribonucleotide => Deamino-NAD+ + Diphosphate  (cytosol)
   Genes: 1104326.3.590.peg

6. NAD synthase (nh3), EC 6.3.1.5, 6.3.5.1
   ATP + Deamino-NAD+ + Ammonium => AMP + H+ + NAD+ + Diphosphate  (cytosol)
   Genes: 1104326.3.163.peg

7. NAD Synthase (Glutamine-Hydrolysing), EC 6.3.5.1
   ATP + Deamino-NAD+ + L-glutamine + H2O => AMP + L-glutamate + H+ + NAD+ + Diphosphate  (cytosol)
   Genes: WP_043951679.1

8. Deamino-NAD+ Nucleotidohydrolase, EC 3.6.1.9
   Deamino-NAD+ + H2O <=> AMP + 2 H+ + Nicotinate D-ribonucleotide  (cytosol)
   Genes: WP_014833766.1

9. Nicotinate-nucleotide dimethylbenzimidazole phosphoribosyltransferase, EC 2.4.2.21
   5,6-Dimethylbenzimidazole + Nicotinate D-ribonucleotide => N1-(5-Phospho-alpha-D-ribosyl)-5,6-dimethylbenzimidazole + H+ + Nicotinate  (cytosol)

10. NAPRTase, EC 2.4.2.11
   H+ + Nicotinate + 5-Phospho-alpha-D-ribose 1-diphosphate => Nicotinate D-ribonucleotide + Diphosphate  (cytosol)
   Genes: A3UG_RS07815 or WP_014831300.1

11. Nicotinate D-Ribonucleotide Phosphohydrolase, EC 3.1.3.-, 3.1.3.5
   H2O + Nicotinate D-ribonucleotide => Nicotinate D-ribonucleoside + phosphate  (cytosol)
   Genes: A3UG_RS05475

12. nucleotide phosphatase, EC 2.4.2.1
   H+ + Nicotinate + alpha-D-Ribose 1-phosphate <=> Nicotinate D-ribonucleoside + phosphate  (cytosol)
   Genes: (A3UG_RS10745 or A3UG_RS03355) or deoD

13. L-aspartate oxidase, EC 1.4.3.16
   L-aspartate + Fumarate => H+ + Iminoaspartate + Succinate  (cytosol)

14. L-aspartate oxidase, EC 1.4.3.16
   L-aspartate + O2 => Hydrogen peroxide + H+ + Iminoaspartate  (cytosol)
   Genes: 1104326.3.4052.peg

15. L-aspartate:nad[c]P+ oxidoreductase (deaminating), EC 1.4.1.21
   L-aspartate + NADP+ => 2 H+ + Iminoaspartate + NADPH  (cytosol)
   Genes: WP_014833201.1

16. NAD diphosphatase, EC 3.6.1.22, 3.6.1.9
   H2O + NAD+ => AMP + 2 H+ + NMN  (cytosol)
   Genes: WP_014833766.1

17. nicotinamide-nucleotide adenylyltransferase, EC 2.7.7.1, 2.7.7.18
   ATP + H+ + NMN => NAD+ + Diphosphate  (cytosol)
   Genes: A3UG_RS03380 or A3UG_RS06350

18. NMN phosphatase, EC 3.1.3.2
   ADP + H+ + NMN => ATP + N-Ribosylnicotinamide  (cytosol)
   Genes: A3UG_RS03380 or A3UG_RS03520

19. Purine-Nucleoside Phosphorylase, EC 2.4.2.-, 2.4.2.1
   phosphate + N-Ribosylnicotinamide <=> H+ + Nicotinamide + alpha-D-Ribose 1-phosphate  (cytosol)
   Genes: (A3UG_RS10745 or A3UG_RS03355) or deoD

20. nicotinamidase, EC 3.5.1.19
   H2O + Nicotinamide => Nicotinate + Ammonium  (cytosol)
   Genes: WP_014831399.1 or A3UG_RS09120

21. NAD Kinase, EC 2.7.1.23
   ATP + NAD+ => ADP + H+ + NADP+  (cytosol)
   Genes: A3UG_RS17550

22. NAD kinase (dTTP), EC 2.7.1.23
   dTTP + NAD+ => dTDP + H+ + NADP+  (cytosol)
   Genes: A3UG_RS17550

23. NADP phosphatase, EC 3.1.3.-, 3.1.3.1, 3.1.3.2
   H2O + NADP+ => NAD+ + phosphate  (cytosol)
   Genes: WP_014832431.1

24. NAD(P) transhydrogenase (B-specific), EC 1.6.1.1
   NAD+ + NADPH <=> NADH + NADP+  (cytosol)
   Genes: A3UG_RS22695 or A3UG_RS10025 or (A3UG_RS10030 or WP_014831667.1)

Subsystem: NAD metabolism